A KEGG organism pathway
Organism: Corvus cornix (hooded crow) (Eukaryotes > Animals > Birds > Passeriformes)
Genes are placed on KEGG's reference pathway by orthology. The organism may not use every step.

[Reaction sequence 1 (genes listed for only part of it)]
Step 1: UDP-N-acetyl-alpha-D-glucosamine => N-Acetyl-D-mannosamine. UDP-N-acetyl-alpha-D-glucosamine + H2O <=> N-Acetyl-D-mannosamine + UDP (R00414, EC 3.2.1.183). Catalysed by bifunctional UDP-N-acetylglucosamine 2-epimerase / N-acetylmannosamine kinase: GNE (104689767).
Step 2: N-Acetyl-D-mannosamine => N-Acetyl-D-mannosamine 6-phosphate. ATP + N-Acetyl-D-mannosamine <=> ADP + N-Acetyl-D-mannosamine 6-phosphate (R02705, EC 2.7.1.60). Catalysed by bifunctional UDP-N-acetylglucosamine 2-epimerase / N-acetylmannosamine kinase: GNE.
Step 3: N-Acetyl-D-mannosamine 6-phosphate => N-Acetylneuraminate 9-phosphate. N-Acetylneuraminate 9-phosphate + Orthophosphate <=> N-Acetyl-D-mannosamine 6-phosphate + Phosphoenolpyruvate + H2O (R04435, EC 2.5.1.56, 2.5.1.57). Catalysed by sialic acid synthase: NANS (104689769).
Step 4: N-Acetylneuraminate 9-phosphate => N-Acetylneuraminate. N-Acetylneuraminate 9-phosphate + H2O <=> N-Acetylneuraminate + Orthophosphate (R01805, EC 3.1.3.29). Catalysed by N-acylneuraminate-9-phosphatase: NANP (104684372).
Step 5: N-Acetylneuraminate <=> CMP-N-acetylneuraminate. CTP + N-Acetylneuraminate <=> Diphosphate + CMP-N-acetylneuraminate (R01117, EC 2.7.7.43). Catalysed by N-acylneuraminate/3-deoxy-D-glycero-D-galacto-nononate cytidylyltransferase: CMAS (104696139).
Step 6: CMP-N-acetylneuraminate <=> CMP-N-glycoloylneuraminate. Reaction R01115. No gene is listed for this step.

[Reaction sequence 2]
Step 1: D-Fructose 6-phosphate => D-Glucosamine 6-phosphate. L-Glutamine + D-Fructose 6-phosphate <=> L-Glutamate + D-Glucosamine 6-phosphate (R00768, EC 2.6.1.16). Catalysed by glutamine---fructose-6-phosphate transaminase (isomerizing): GFPT1 (104683145), GFPT2 (104689703).
Step 2: D-Glucosamine 6-phosphate => N-Acetyl-D-glucosamine 6-phosphate. Acetyl-CoA + D-Glucosamine 6-phosphate <=> CoA + N-Acetyl-D-glucosamine 6-phosphate (R02058, EC 2.3.1.4). Catalysed by glucosamine-phosphate N-acetyltransferase: GNPNAT1 (104695909).
Step 3: N-Acetyl-D-glucosamine 6-phosphate <=> N-Acetyl-alpha-D-glucosamine 1-phosphate (R08193, EC 5.4.2.3). Catalysed by phosphoacetylglucosamine mutase: PGM3 (104692686).
Step 4: N-Acetyl-alpha-D-glucosamine 1-phosphate => UDP-N-acetyl-alpha-D-glucosamine. UTP + N-Acetyl-alpha-D-glucosamine 1-phosphate <=> Diphosphate + UDP-N-acetyl-alpha-D-glucosamine (R00416, EC 2.7.7.23). Catalysed by UDP-N-acetylglucosamine/UDP-N-acetylgalactosamine diphosphorylase: UAP1 (104695596).

[Reaction sequence 3]
Step 1: alpha-D-Glucose => alpha-D-Glucose 6-phosphate. ATP + alpha-D-Glucose <=> ADP + alpha-D-Glucose 6-phosphate (R01786, EC 2.7.1.1, 2.7.1.2). Catalysed by hexokinase: 104683168, HK3 (104689523), HK1 (104690144), 104690146; glucokinase: GCK (104683184).
Step 2: alpha-D-Glucose 6-phosphate => D-Glucose 1-phosphate. D-Glucose 1-phosphate <=> alpha-D-Glucose 6-phosphate (R00959, EC 5.4.2.2). Catalysed by phosphoglucomutase: PGM1 (104695138); phosphoglucomutase / phosphopentomutase: PGM2 (104690683).
Step 3: D-Glucose 1-phosphate => UDP-glucose. UTP + D-Glucose 1-phosphate <=> Diphosphate + UDP-glucose (R00289, EC 2.7.7.9). Catalysed by UTP--glucose-1-phosphate uridylyltransferase: UGP2 (104696611).

[Reaction sequence 4]
Step 1: D-Mannose => D-Mannose 6-phosphate. ATP + D-Mannose <=> ADP + D-Mannose 6-phosphate (R01326, EC 2.7.1.1). Catalysed by hexokinase: 104683168, HK3, HK1, 104690146.
Step 2: D-Mannose 6-phosphate <=> D-Mannose 1-phosphate (R01818, EC 5.4.2.8). Catalysed by phosphomannomutase: PMM2 (104684969), PMM1 (104696351).
Step 3: D-Mannose 1-phosphate => GDP-mannose. GTP + D-Mannose 1-phosphate <=> Diphosphate + GDP-mannose (R00885, EC 2.7.7.13). Catalysed by mannose-1-phosphate guanylyltransferase: GMPPB (104683419), GMPPA (104693945).

[Reaction sequence 5]
Step 1: alpha-D-Galactose => alpha-D-Galactose 1-phosphate. ATP + alpha-D-Galactose <=> ADP + alpha-D-Galactose 1-phosphate (R01092, EC 2.7.1.6). Catalysed by galactokinase: GALK1 (104694383).
Step 2: alpha-D-Galactose 1-phosphate => UDP-alpha-D-galactose. UDP-glucose + alpha-D-Galactose 1-phosphate <=> D-Glucose 1-phosphate + UDP-alpha-D-galactose (R00955, EC 2.7.7.12). Catalysed by UDPglucose--hexose-1-phosphate uridylyltransferase: GALT (104686733).

[Reaction sequence 6]
Step 1: GDP-mannose => GDP-4-dehydro-6-deoxy-D-mannose. GDP-mannose <=> GDP-4-dehydro-6-deoxy-D-mannose + H2O (R00888, EC 4.2.1.47). Catalysed by GDPmannose 4,6-dehydratase: GMDS (104696804).
Step 2: GDP-4-dehydro-6-deoxy-D-mannose => GDP-L-fucose. GDP-L-fucose + NADP+ <=> GDP-4-dehydro-6-deoxy-D-mannose + NADPH + H+ (R05692, EC 1.1.1.271). Catalysed by GDP-L-fucose synthase: GFUS (104692593).

[Reaction sequence 7]
Step 1: L-Fucose => L-Fucose 1-phosphate. ATP + L-Fucose <=> ADP + L-Fucose 1-phosphate (R03161, EC 2.7.1.52). Catalysed by fucokinase: FCSK (104687567).
Step 2: L-Fucose 1-phosphate => GDP-L-fucose. GTP + L-Fucose 1-phosphate <=> Diphosphate + GDP-L-fucose (R01951, EC 2.7.7.30). Catalysed by fucose-1-phosphate guanylyltransferase: FPGT (104695484).

[Reaction sequence 8 (genes listed for only part of it)]
Step 1: UDP-glucose => UDP-glucuronate. UDP-glucose + H2O + 2 NAD+ <=> UDP-glucuronate + 2 NADH + 2 H+ (R00286, EC 1.1.1.22). Catalysed by UDPglucose 6-dehydrogenase: UGDH (104690673).
Step 2: UDP-glucuronate => UDP-D-xylose. UDP-glucuronate <=> UDP-D-xylose + CO2 (R01384, EC 4.1.1.35). Catalysed by UDP-glucuronate decarboxylase: UXS1 (104686086).
Step 3: UDP-D-xylose <=> UDP-L-arabinose. Reaction R01473. No gene is listed for this step.

[Further reactions]
dTDP-glucose => dTDP-4-oxo-6-deoxy-D-glucose. dTDP-glucose <=> dTDP-4-oxo-6-deoxy-D-glucose + H2O (R06513, EC 4.2.1.46). Catalysed by dTDP-glucose 4,6-dehydratase: TGDS (104685964).
D-Fructose 6-phosphate <=> D-Mannose 6-phosphate. D-Mannose 6-phosphate <=> D-Fructose 6-phosphate (R00772, EC 5.3.1.8). Catalysed by mannose-6-phosphate isomerase: MPI (104697439).
N-Acetyl-alpha-D-galactosamine 1-phosphate => UDP-N-acetyl-D-galactosamine. UTP + N-Acetyl-alpha-D-galactosamine 1-phosphate <=> Diphosphate + UDP-N-acetyl-D-galactosamine (R10183, EC 2.7.7.83). Catalysed by UDP-N-acetylglucosamine/UDP-N-acetylgalactosamine diphosphorylase: UAP1.
D-Mannose 6-phosphate => 3-Deoxy-D-glycero-D-galacto-non-2-ulopyranosonate 9-phosphate. Phosphoenolpyruvate + D-Mannose 6-phosphate + H2O <=> 3-Deoxy-D-glycero-D-galacto-non-2-ulopyranosonate 9-phosphate + Orthophosphate (R11439, EC 2.5.1.132). Catalysed by sialic acid synthase: NANS.
3-Deoxy-D-glycero-D-galacto-non-2-ulopyranosonate => CMP-3-deoxy-D-glycero-D-galacto-non-2-ulopyranosonate. CTP + 3-Deoxy-D-glycero-D-galacto-non-2-ulopyranosonate <=> Diphosphate + CMP-3-deoxy-D-glycero-D-galacto-non-2-ulopyranosonate (R11441, EC 2.7.7.92). Catalysed by N-acylneuraminate/3-deoxy-D-glycero-D-galacto-nononate cytidylyltransferase: CMAS.
myo-Inositol => D-Glucuronate. myo-Inositol + Oxygen <=> D-Glucuronate + H2O (R01184, EC 1.13.99.1). Catalysed by inositol oxygenase: MIOX (120411863).
alpha-D-Glucose 6-phosphate <=> D-Fructose 6-phosphate (R13199, EC 5.3.1.9). Catalysed by glucose-6-phosphate isomerase: GPI (104687530).
D-Fructose => D-Fructose 6-phosphate. ATP + D-Fructose <=> ADP + D-Fructose 6-phosphate (R00760, EC 2.7.1.1). Catalysed by hexokinase: 104683168, HK3, HK1, 104690146.
D-Glucosamine => D-Glucosamine 6-phosphate. ATP + D-Glucosamine <=> ADP + D-Glucosamine 6-phosphate (R01961, EC 2.7.1.1). Catalysed by hexokinase: 104683168, HK3, HK1, 104690146.
N-Acetyl-D-galactosamine => N-Acetyl-alpha-D-galactosamine 1-phosphate. N-Acetyl-D-galactosamine + ATP <=> N-Acetyl-alpha-D-galactosamine 1-phosphate + ADP (R08967, EC 2.7.1.157). Catalysed by N-acetylgalactosamine kinase: GALK2 (104683987).

This pathway is Biosynthesis of nucleotide sugars - Corvus cornix (hooded crow).
KEGG pathway ccw01250
Class: Pathway map

[Modules complete in this genome]
UDP-Glc biosynthesis, Glc => UDP-Glc (M00549)
UDP-Gal biosynthesis, Gal => UDP-Gal (M00554)
UDP-GlcNAc biosynthesis, eukaryotes, Fru-6P => UDP-GlcNAc (M00892)
CMP-Neu5Ac/Neu5Gc biosynthesis, animals, UDP-GlcNAc => CMP-Neu5Ac => CMP-Neu5Gc (M00955)
GDP-L-Fuc biosynthesis, GDP-Man => GDP-L-Fuc (M01016)
GDP-Man biosynthesis, Man => GDP-Man (M01015)
GDP-L-Fuc biosynthesis, L-Fuc => GDP-L-Fuc (M01001)
GDP-Man biosynthesis, Fru-6P => GDP-Man (M01000)
